Phenylalanine, tyrosine and tryptophan biosynthesis in Saccharomyces cerevisiae S288C
Subsystem of Model Exported from COBRA Toolbox (hongzhonglu/yeast_GEM_multi_omics_analysis), a genome-scale metabolic model of Saccharomyces cerevisiae S288C. It holds 21 reactions and 14 genes.

reaction | equation | compartment | EC | gene rule | PMID
2-deoxy-D-arabino-heptulosonate 7-phosphate synthetase | D-erythrose 4-phosphate + H2O + phosphoenolpyruvate -> 7-phospho-2-dehydro-3-deoxy-D-arabino-heptonic acid + phosphate | cytoplasm | - | ARO3 [YDR035W] or ARO4 [YBR249C] | -
3-deoxy-D-arabino-heptulosonate 7-phosphate synthetase | D-erythrose 4-phosphate + H2O + phosphoenolpyruvate -> 7-phospho-2-dehydro-3-deoxy-D-arabino-heptonic acid + phosphate | cytoplasm | - | ARO4 [YBR249C] or ARO3 [YDR035W] | -
3-dehydroquinate synthase | 7-phospho-2-dehydro-3-deoxy-D-arabino-heptonic acid -> 3-dehydroquinate + phosphate | cytoplasm | - | ARO1 [YDR127W] | -
3-dehydroquinate dehydratase | 3-dehydroquinate -> 3-dehydroshikimate + H2O | cytoplasm | - | ARO1 [YDR127W] | -
shikimate dehydrogenase | 3-dehydroshikimate + H+ + NADPH -> NADP(+) + shikimate | cytoplasm | - | ARO1 [YDR127W] | -
prephenate dehydrogenase (NADP) | NADP(+) + prephenate -> 3-(4-hydroxyphenyl)pyruvate + CO2 + NADPH | cytoplasm | - | TYR1 [YBR166C] | -
tyrosine transaminase | 3-(4-hydroxyphenyl)pyruvate + L-alanine <-> L-tyrosine + pyruvate | cytoplasm | - | ARO9 [YHR137W] | -
phenylalanine transaminase | L-phenylalanine + pyruvate <-> keto-phenylpyruvate + L-alanine | cytoplasm | - | ARO9 [YHR137W] | -
phenylalanine transaminase | 2-oxoglutarate + L-phenylalanine <-> keto-phenylpyruvate + L-glutamate | cytoplasm | - | ARO8 [YGL202W] | -
tryptophan transaminase | keto-phenylpyruvate + L-tryptophan -> indole-3-pyruvate + L-phenylalanine | cytoplasm | - | ARO9 [YHR137W] | -
shikimate kinase | ATP + shikimate -> 3-phosphoshikimic acid + ADP + H+ | cytoplasm | - | ARO1 [YDR127W] | -
3-phosphoshikimate 1-carboxyvinyltransferase | 3-phosphoshikimic acid + phosphoenolpyruvate -> 5-O-(1-carboxyvinyl)-3-phosphoshikimic acid + phosphate | cytoplasm | - | ARO1 [YDR127W] | -
chorismate synthase | 5-O-(1-carboxyvinyl)-3-phosphoshikimic acid -> chorismate + phosphate | cytoplasm | - | ARO2 [YGL148W] | -
anthranilate synthase | chorismate + L-glutamine -> anthranilate + H+ + L-glutamate + pyruvate | cytoplasm | - | TRP2 [YER090W] and TRP3 [YKL211C] | -
anthranilate phosphoribosyltransferase | anthranilate + PRPP -> diphosphate + N-(5-phospho-beta-D-ribosyl)anthranilate | cytoplasm | - | TRP4 [YDR354W] | -
phosphoribosylanthranilate isomerase | N-(5-phospho-beta-D-ribosyl)anthranilate -> 1-(2-carboxyphenylamino)-1-deoxy-D-ribulose 5-phosphate | cytoplasm | - | TRP1 [YDR007W] | -
indole-3-glycerol-phosphate synthase | 1-(2-carboxyphenylamino)-1-deoxy-D-ribulose 5-phosphate + H+ -> 1-C-(indol-3-yl)glycerol 3-phosphate + CO2 + H2O | cytoplasm | - | TRP3 [YKL211C] | -
tryptophan synthase (indoleglycerol phosphate) | 1-C-(indol-3-yl)glycerol 3-phosphate + L-serine -> glyceraldehyde 3-phosphate + H2O + L-tryptophan | cytoplasm | - | TRP5 [YGL026C] | -
tryptophan transaminase | 2-oxoglutarate + L-tryptophan -> indole-3-pyruvate + L-glutamate | cytoplasm | - | ARO8 [YGL202W] | -
chorismate mutase | chorismate -> prephenate | cytoplasm | - | ARO7 [YPR060C] | -
prephenate dehydratase | H+ + prephenate -> CO2 + H2O + keto-phenylpyruvate | cytoplasm | - | PHA2 [YNL316C] | -